One subsystem of Path2Models BMID000000140875, a genome-scale metabolic model of Aeromonas salmonicida (strain A449): 74 reactions and 56 genes.
The model assigns no subsystems; reactions are grouped by the KEGG pathway of their KEGG reaction, so a group may be only a fragment of its pathway. Arrows are two-way because the pipeline did not curate directions.

- UDP + ADP <=> ATP + UMP(2-) in the intracellular. ATP:UMP phosphotransferase (EC 2.7.4.14, 2.7.4.22, 2.7.4.25, 2.7.4.4), encoded by ASA_3158 or ASA_1767.
- uracil + 5-phosphoribosyl diphosphate <=> diphosphate(3-) + UMP(2-) in the intracellular. UMP:diphosphate phospho-alpha-D-ribosyltransferase (EC 2.4.2.9), encoded by ASA_1511.
- orotate + 5-phosphoribosyl diphosphate <=> diphosphate(3-) + orotidine 5'-phosphate(3-) in the intracellular. Orotidine-5'-phosphate:diphosphate phospho-alpha-D-ribosyl-transferase (EC 2.4.2.10), encoded by ASA_0102.
- H(+) + orotidine 5'-phosphate(3-) <=> CO(2) + UMP(2-) in the intracellular. orotidine-5'-phosphate carboxy-lyase (UMP-forming) (EC 4.1.1.23), encoded by ASA_1772.
- H(+) + ADP + UMP(2-) <=> uridine + ATP in the intracellular. ATP:uridine 5'-phosphotransferase (EC 2.7.1.48), encoded by ASA_2068.
- 2 H(+) + UDP + UMP(2-) <=> UTP (3-) + uridine in the intracellular. UTP:uridine 5'-phosphotransferase (EC 2.7.1.48), encoded by ASA_2068.
- H(+) + uridine + GTP <=> H(+) + GDP(2-) + UMP(2-) in the intracellular. GTP:uridine 5'-phosphotransferase (EC 2.7.1.48), encoded by ASA_2068.
- H(+) + cytidine + GTP <=> H(+) + GDP(2-) + CMP in the intracellular. GTP:cytidine 5'-phosphotransferase (EC 2.7.1.-, 2.7.1.48), encoded by ASA_2068.
- 2 H(+) + UMP(2-) + IDP <=> uridine + ITP(3-) in the intracellular. ITP:uridine 5'-phosphotransferase (EC 2.7.1.48), encoded by ASA_2068.
- 2 H(+) + CMP + IDP <=> cytidine + ITP(3-) in the intracellular. ITP:cytidine 5'-phosphotransferase (EC 2.7.1.48), encoded by ASA_2068.
- H(+) + CMP + ADP <=> ATP + cytidine in the intracellular. ATP:cytidine 5'-phosphotransferase (EC 2.7.1.-, 2.7.1.48, 2.7.1.76), encoded by ASA_2068.
- 2 H(+) + UDP + CMP <=> UTP (3-) + cytidine in the intracellular. UTP:cytidine 5'-phosphotransferase (EC 2.7.1.48), encoded by ASA_2068.
- H(+) + CMP + dADP <=> dATP + cytidine in the intracellular. dATP:cytidine 5'-phosphotransferase (EC 2.7.1.48), encoded by ASA_2068.
- 2 H(+) + CMP + dGDP <=> cytidine + dGTP(3-) in the intracellular. dGTP:cytidine 5'-phosphotransferase (EC 2.7.1.48), encoded by ASA_2068.
- 2 H(+) + dTDP + CMP <=> cytidine + dTTP(3-) in the intracellular. dTTP:cytidine 5'-phosphotransferase (EC 2.7.1.48), encoded by ASA_2068.
- 2 H(+) + CMP + dCDP <=> cytidine + dCTP(3-) in the intracellular. dCTP:cytidine 5'-phosphotransferase (EC 2.7.1.48), encoded by ASA_2068.
- 2 H(+) + CMP + dUDP <=> cytidine + dUTP(3-) in the intracellular. dUTP:cytidine 5'-phosphotransferase (EC 2.7.1.48), encoded by ASA_2068.
- H2O + CMP <=> cytidine + phosphate in the intracellular. Cytidine-5'-monophosphate phosphohydrolase (EC 3.1.3.1, 3.1.3.2, 3.1.3.5), encoded by ASA_1169 or ASA_1886 or ASA_2369 or ASA_3291 or ASA_3470.
- H(+) + H2O + cytidine <=> NH4(+) + uridine in the intracellular. Cytidine aminohydrolase (EC 3.5.4.5), encoded by ASA_2410.
- H(+) + H2O + CTP(3-) <=> UTP (3-) + NH4(+) in the intracellular. CTP aminohydrolase (EC 3.5.4.13), encoded by ASA_2067.
- 2 H(+) + CTP(3-) + ADP + phosphate <=> UTP (3-) + NH4(+) + ATP in the intracellular. UTP:ammonia ligase (ADP-forming) (EC 6.3.4.2), encoded by ASA_3476.
- H(+) + H2O + dCTP(3-) <=> NH4(+) + dUTP(3-) in the intracellular. dCTP aminohydrolase (EC 3.5.4.13, 3.5.4.14), encoded by ASA_2067.
- 2 H(+) + dUDP + UMP(2-) <=> uridine + dUTP(3-) in the intracellular. dUTP:uridine 5'-phosphotransferase (EC 2.7.1.48), encoded by ASA_2068.
- thioredoxin disulfide + H2O + dUTP(3-) <=> UTP (3-) + thioredoxin in the intracellular. 2'-Deoxyuridine 5'-triphosphate:oxydized-thioredoxin 2'-oxidoreductase (EC 1.17.4.2), encoded by ASA_1222.
- thioredoxin + UDP <=> thioredoxin disulfide + H2O + dUDP in the intracellular. 2'-Deoxyuridine 5'-diphosphate:oxidized-thioredoxin 2'-oxidoreductase (EC 1.17.4.1), encoded by ASA_1945 or ASA_1946 or ASA_3420.
- H(+) + ATP + dUDP <=> dUTP(3-) + ADP in the intracellular. ATP:dUDP phosphotransferase (EC 2.7.4.6), encoded by ASA_2603.
- H2O + dUTP(3-) <=> H(+) + diphosphate(3-) + dUMP in the intracellular. dUTP nucleotidohydrolase (EC 3.6.1.19, 3.6.1.23), encoded by ASA_4231 or ASA_3446.
- dUDP + ADP <=> dUMP + ATP in the intracellular. ATP:dUMP phosphotransferase (EC 2.7.4.14, 2.7.4.22, 2.7.4.25, 2.7.4.4, 2.7.4.9, 2.7.4.-), encoded by ASA_2049.
- H(+) + dUMP + ADP <=> ATP + 2'-deoxyuridine in the intracellular. ATP:deoxyuridine 5'-phosphotransferase (EC 2.7.1.21, 2.7.1.76), encoded by ASA_1782.
- H(+) + H2O + 2'-deoxycytidine <=> NH4(+) + 2'-deoxyuridine in the intracellular. Deoxycytidine aminohydrolase (EC 3.5.4.14, 3.5.4.5), encoded by ASA_2410.
- 2'-deoxyuridine + phosphate <=> uracil + 2-deoxy-alpha-D-ribose 1-phosphate(2-) in the intracellular. deoxyuridine:orthophosphate 2-deoxy-D-ribosyltransferase (EC 2.4.2.1, 2.4.2.2, 2.4.2.23, 2.4.2.4), encoded by ASA_3652 or ASA_3654.
- thymidine + phosphate <=> thymine + 2-deoxy-alpha-D-ribose 1-phosphate(2-) in the intracellular. thymidine:phosphate deoxy-alpha-D-ribosyltransferase (EC 2.4.2.2, 2.4.2.4), encoded by ASA_3654.
- uridine + phosphate <=> uracil + alpha-D-ribose 1-phosphate(2-) in the intracellular. Uridine:phosphate alpha-D-ribosyltransferase (EC 2.4.2.2, 2.4.2.3), encoded by ASA_1152 or ASA_2901.
- H2O + pseudouridine 5'-phosphate(2-) <=> uracil + D-ribose 5-phosphate in the intracellular. uracil hydro-lyase (adding D-ribose 5-phosphate;pseudouridine-5'-phosphate-forming) (EC 3.2.-.-, 4.2.1.70), encoded by ASA_0901.
- (6R)-5,10-methylenetetrahydrofolate + dUMP <=> dTMP + dihydrofolate(2-) in the intracellular. 5,10-Methylenetetrahydrofolate:dUMP C-methyltransferase (EC 2.1.1.45), encoded by ASA_0676.
- dTDP + ADP <=> dTMP + ATP in the intracellular. ATP:dTMP phosphotransferase (EC 2.7.4.12, 2.7.4.9), encoded by ASA_2049.
- H2O + dTMP <=> thymidine + phosphate in the intracellular. Thymidylate 5'-phosphohydrolase (EC 3.1.3.35, 3.1.3.5), encoded by ASA_1169 or ASA_1886 or ASA_2369 or ASA_3291 or ASA_3470.
- H(+) + dTMP + ADP <=> ATP + thymidine in the intracellular. ATP:thymidine 5'-phosphotransferase (EC 2.7.1.21), encoded by ASA_1782.
- diphosphate(3-) + A 3'-phosphopolynucleotide <=> UTP (3-) + A 3'-phosphopolynucleotide in the intracellular. UTP:RNA uridylyltransferase (EC 2.7.7.48, 2.7.7.52, 2.7.7.6), encoded by ASA_0035 or ASA_0283 or ASA_0284 or ASA_4062.
- UDP + A 3'-phosphopolynucleotide <=> A 3'-phosphopolynucleotide + phosphate in the intracellular. polyribonucleotide:phosphate uridylyltransferase (EC 2.7.7.8), encoded by ASA_1014.
- A 3'-phosphopolynucleotide + CTP(3-) <=> diphosphate(3-) + A 3'-phosphopolynucleotide in the intracellular. CTP:RNA cytidylyltransferase (DNA-directed) (EC 2.7.7.48, 2.7.7.6), encoded by ASA_0035 or ASA_0283 or ASA_0284 or ASA_4062.
- CDP + A 3'-phosphopolynucleotide <=> A 3'-phosphopolynucleotide + phosphate in the intracellular. polyribonucleotide:phosphate cytidylyltransferase (EC 2.7.7.8), encoded by ASA_1014.
- diphosphate(3-) + DNA <=> dCTP(3-) + DNA in the intracellular. Deoxycytidine triphosphate:DNA deoxynucleotidyltransferase (DNA-directed) (EC 2.7.7.7), encoded by ASA_0002 or ASA_0722 or ASA_1066 or ASA_1897 or ASA_2048 or ASA_2088 or ASA_2787 or ASA_3145 or ASA_3822 or ASA_4194.
- 2 H(+) + dCDP + UMP(2-) <=> uridine + dCTP(3-) in the intracellular. dCTP:uridine 5'-phosphotransferase (EC 2.7.1.48), encoded by ASA_2068.
- thioredoxin + CTP(3-) <=> thioredoxin disulfide + H2O + dCTP(3-) in the intracellular. 2'-Deoxyuridine 5'-triphosphate:oxydized-thioredoxin 2'-oxidoreductase (EC 1.17.4.2), encoded by ASA_1222.
- H(+) + ATP + dCDP <=> dCTP(3-) + ADP in the intracellular. ATP:dCDP phosphotransferase (EC 2.7.4.6), encoded by ASA_2603.
- H(+) + thioredoxin disulfide + NADPH <=> thioredoxin + NADP(+) in the intracellular. NADPH:oxidized-thioredoxin oxidoreductase (EC 1.6.4.5, 1.8.1.9), encoded by ASA_2440.
- H(+) + 3-oxopropanoate + NADPH <=> NADP(+) + 3-hydroxypropanoate in the intracellular. 3-hydroxypropionate:NADP+ oxidoreductase (EC 1.1.1.-, 1.1.1.298), encoded by ASA_3706.
- thioredoxin + CDP <=> thioredoxin disulfide + H2O + dCDP in the intracellular. 2'-Deoxycytidine diphosphate:oxidized-thioredoxin 2'-oxidoreductase (EC 1.17.4.1), encoded by ASA_1945 or ASA_1946 or ASA_3420.
- dCDP + ADP <=> dCMP(2-) + ATP in the intracellular. ATP:dCMP phosphotransferase (EC 2.7.4.14, 2.7.4.25, 2.7.4.-), encoded by ASA_1767.
- H2O + dCMP(2-) <=> 2'-deoxycytidine + phosphate in the intracellular. 2'-Deoxycytidine 5'-monophosphate phosphohydrolase (EC 3.1.3.-, 3.1.3.5), encoded by ASA_1169 or ASA_1886 or ASA_2369 or ASA_3291 or ASA_3470.
- H2O + dCDP <=> H(+) + dCMP(2-) + phosphate in the intracellular. dCDP nucleotidohydrolase (EC 3.6.1.12, 3.6.1.15, 3.6.1.19, 3.6.1.6, 3.6.1.9), encoded by ASA_1767.
- H(+) + dADP + UMP(2-) <=> dATP + uridine in the intracellular. dATP:uridine 5'-phosphotransferase (EC 2.7.1.48), encoded by ASA_2068.
- 2 H(+) + dGDP + UMP(2-) <=> uridine + dGTP(3-) in the intracellular. dGTP:uridine 5'-phosphotransferase (EC 2.7.1.48), encoded by ASA_2068.
- 2 H(+) + dTDP + UMP(2-) <=> uridine + dTTP(3-) in the intracellular. dTTP:uridine 5'-phosphotransferase (EC 2.7.1.48), encoded by ASA_2068.
- diphosphate(3-) + DNA <=> dTTP(3-) + DNA in the intracellular. deoxythymidine triphosphate:DNA deoxynucleotidyltransferase (DNA-directed) (EC 2.7.7.7), encoded by ASA_0002 or ASA_0722 or ASA_1066 or ASA_1897 or ASA_2048 or ASA_2088 or ASA_2787 or ASA_3145 or ASA_3822 or ASA_4194.
- H(+) + dTDP + ATP <=> dTTP(3-) + ADP in the intracellular. ATP:dTDP phosphotransferase (EC 2.7.4.6), encoded by ASA_2603.
- H2O + UMP(2-) <=> uridine + phosphate in the intracellular. Uridine 5'-monophosphate phosphohydrolase (EC 3.1.3.1, 3.1.3.2, 3.1.3.25, 3.1.3.31, 3.1.3.5, 3.1.4.16), encoded by ASA_1169 or ASA_1886 or ASA_2369 or ASA_3291 or ASA_3470.
- H(+) + diphosphate(3-) + UMP(2-) <=> UTP (3-) + H2O in the intracellular. Uridine triphosphate pyrophosphohydrolase (EC 3.1.3.31, 3.1.4.1, 3.6.1.19, 3.6.1.23, 3.6.1.8, 3.6.1.9), encoded by ASA_3477 or ASA_3446.
- H(+) + UDP + ATP <=> UTP (3-) + ADP in the intracellular. ATP:UDP phosphotransferase (EC 2.7.4.6), encoded by ASA_2603.
- 2 H(+) + CTP(3-) + ADP + L-glutamate + phosphate <=> UTP (3-) + H2O + ATP + L-glutamine zwitterion in the intracellular. UTP:L-glutamine amido-ligase (ADP-forming) (EC 6.3.4.2), encoded by ASA_3476.
- H2O + 2 ATP + L-glutamine zwitterion + bicarbonate <=> 2 H(+) + carbamoyl phosphate(2-) + 2 ADP + L-glutamate + phosphate in the intracellular. hydrogen-carbonate:L-glutamine amido-ligase (ADP-forming, carbamate-phosphorylating) (EC 6.3.5.5), encoded by ASA_1648 or ASA_1649.
- H(+) + N-carbamoyl-L-aspartate(2-) + phosphate <=> carbamoyl phosphate(2-) + L-aspartate(1-) in the intracellular. carbamoyl-phosphate:L-aspartate carbamoyltransferase (EC 2.1.3.2), encoded by ASA_0227 or ASA_0228.
- H2O + CTP(3-) <=> H(+) + diphosphate(3-) + CMP in the intracellular. CTP diphosphohydrolase (diphosphate-forming) (EC 3.6.1.-, 3.6.1.19, 3.6.1.8), encoded by ASA_3477.
- H2O + UDP-D-glucose(2-) <=> 2 H(+) + UMP(2-) + alpha-D-glucose 1-phosphate(2-) in the intracellular. UDP-glucose glucophosphohydrolase (EC 3.6.1.45, 3.6.1.8, 3.6.1.9), encoded by ASA_3477.
- orotate + succinate(2-) <=> (S)-dihydroorotate + fumarate(2-) in the intracellular. (S)-dihydroorotate:fumarate oxidoreductase (EC 1.3.98.1), encoded by ASA_1993.
- H2O + (S)-dihydroorotate <=> H(+) + N-carbamoyl-L-aspartate(2-) in the intracellular. (S)-dihydroorotate amidohydrolase (EC 3.5.2.3), encoded by ASA_0323 or ASA_1709.
- orotate + a quinol <=> a quinone + (S)-dihydroorotate in the intracellular. (S)-dihydroorotate:quinone oxidoreductase (EC 1.3.5.2), encoded by ASA_1993.
- H(+) + NADH(2-) + orotate <=> (S)-dihydroorotate + NAD(+) in the intracellular. (S)-dihydroorotate:NAD+ oxidoreductase (EC 1.3.1.14, 1.3.3.2, 1.3.99.11), encoded by ASA_1993.
- H(+) + CDP + ATP <=> CTP(3-) + ADP in the intracellular. ATP:CDP phosphotransferase (EC 2.7.4.3, 2.7.4.6), encoded by ASA_2603.
- CDP + ADP <=> ATP + CMP in the intracellular. ATP:CMP phosphotransferase (EC 2.7.4.14, 2.7.4.25, 2.7.4.3), encoded by ASA_1767.
- H(+) + pseudouridine 5'-phosphate(2-) + ADP <=> ATP + pseudouridine in the intracellular. ATP:pseudouridine 5'-phosphotransferase (EC 2.7.1.83), encoded by ASA_0900.
- H2O + 2',3'-cyclic UMP <=> H(+) + 3'-UMP in the intracellular. 2',3'-Cyclic UMP 3'-nucleotidohydrolase (EC 3.1.4.16), encoded by ASA_3765.
- H2O + 2',3'-cyclic CMP <=> H(+) + 3'-CMP in the intracellular. 2',3'-Cyclic CMP 3'-nucleotidohydrolase (EC 3.1.4.16), encoded by ASA_3765.

Subsystem: Pyrimidine metabolism